Pathway: Biosynthesis of secondary metabolites - Vibrio natriegens (part 3 of 3)
KEGG pathway vna01110
Organism: Vibrio natriegens (Prokaryotes > Bacteria > other Gammaproteobacteria > Vibrio)
The steps and any description are KEGG's general ones. This genome's genes are matched to them by orthology.
Only part of this genome's gene assignments is listed here.

## Further reactions
* L-Ornithine <=> Putrescine. L-Ornithine <=> Putrescine + CO2 (R00670, EC 4.1.1.17). Catalysed by ornithine decarboxylase: PN96_15815.
* L-Ornithine <=> L-Proline. L-Ornithine <=> L-Proline + Ammonia (R00671, EC 4.3.1.12). Catalysed by ornithine cyclodeaminase: PN96_18395.
* sn-Glycerol 3-phosphate <=> Glycerone phosphate. sn-Glycerol 3-phosphate + NAD+ <=> Glycerone phosphate + NADH + H+ (R00842, EC 1.1.1.94). Catalysed by glycerol-3-phosphate dehydrogenase (NAD(P)+): PN96_14420.
* sn-Glycerol 3-phosphate <=> Glycerone phosphate. sn-Glycerol 3-phosphate + NADP+ <=> Glycerone phosphate + NADPH + H+ (R00844, EC 1.1.1.94). Catalysed by glycerol-3-phosphate dehydrogenase (NAD(P)+): PN96_14420.
* sn-Glycerol 3-phosphate <=> Glycerone phosphate. sn-Glycerol 3-phosphate + FAD <=> Glycerone phosphate + FADH2 (R00848, EC 1.1.5.3). Catalysed by glycerol-3-phosphate dehydrogenase: glpD (PN96_01945).
* sn-Glycerol 3-phosphate <=> 1-Acyl-sn-glycerol 3-phosphate. sn-Glycerol 3-phosphate + Acyl-CoA <=> 1-Acyl-sn-glycerol 3-phosphate + CoA (R00851, EC 2.3.1.15). Catalysed by glycerol-3-phosphate O-acyltransferase: PN96_14040.
* sn-Glycerol 3-phosphate <=> 1-Acyl-sn-glycerol 3-phosphate. Acyl phosphate + sn-Glycerol 3-phosphate <=> 1-Acyl-sn-glycerol 3-phosphate + Orthophosphate (R12241, EC 2.3.1.275). Catalysed by acyl phosphate:glycerol-3-phosphate acyltransferase: PN96_11435.
* D-Ribulose 5-phosphate <=> D-Xylulose 5-phosphate (R01529, EC 5.1.3.1). Catalysed by ribulose-phosphate 3-epimerase: PN96_14875.
* 2-Polyprenyl-6-methoxy-1,4-benzoquinone <=> 2-Polyprenyl-3-methyl-6-methoxy-1,4-benzoquinone. 2-Polyprenyl-6-methoxy-1,4-benzoquinone + S-Adenosyl-L-methionine <=> 2-Polyprenyl-3-methyl-6-methoxy-1,4-benzoquinone + S-Adenosyl-L-homocysteine (R08774). Catalysed by demethylmenaquinone methyltransferase / 2-methoxy-6-polyprenyl-1,4-benzoquinol methylase: ubiE.
* 2-Polyprenyl-3-methyl-6-methoxy-1,4-benzoquinone <=> 2-Polyprenyl-3-methyl-5-hydroxy-6-methoxy-1,4-benzoquinone. 2-Polyprenyl-3-methyl-6-methoxy-1,4-benzoquinone + Reduced acceptor + Oxygen <=> 2-Polyprenyl-3-methyl-5-hydroxy-6-methoxy-1,4-benzoquinone + Acceptor + H2O (R08775, EC 1.14.13.-). Catalysed by 3-demethoxyubiquinol 3-hydroxylase: ubiF.
* D-Fructose 6-phosphate <=> D-Fructose 1,6-bisphosphate. ATP + D-Fructose 6-phosphate <=> ADP + D-Fructose 1,6-bisphosphate (R00756, EC 2.7.1.11). Catalysed by 6-phosphofructokinase 1: PN96_14310.
* D-Fructose 1,6-bisphosphate <=> Glycerone phosphate + D-Glyceraldehyde 3-phosphate (R01068, EC 4.1.2.13). Catalysed by fructose-bisphosphate aldolase, class II: PN96_00905.
* D-Glyceraldehyde 3-phosphate <=> Glycerone phosphate (R01015, EC 5.3.1.1). Catalysed by triosephosphate isomerase (TIM): PN96_12085.
* D-Glyceraldehyde 3-phosphate <=> 3-Phospho-D-glyceroyl phosphate. D-Glyceraldehyde 3-phosphate + Orthophosphate + NAD+ <=> 3-Phospho-D-glyceroyl phosphate + NADH + H+ (R01061, EC 1.2.1.12). Catalysed by glyceraldehyde 3-phosphate dehydrogenase (phosphorylating): PN96_03030, PN96_17940.
* D-Glyceraldehyde 3-phosphate + D-Fructose 6-phosphate <=> D-Erythrose 4-phosphate + D-Xylulose 5-phosphate. D-Fructose 6-phosphate + D-Glyceraldehyde 3-phosphate <=> D-Erythrose 4-phosphate + D-Xylulose 5-phosphate (R01067, EC 2.2.1.1). Catalysed by transketolase: PN96_00890, PN96_18160.
* D-Glyceraldehyde 3-phosphate + Sedoheptulose 7-phosphate <=> D-Xylulose 5-phosphate + D-Ribose 5-phosphate. Sedoheptulose 7-phosphate + D-Glyceraldehyde 3-phosphate <=> D-Ribose 5-phosphate + D-Xylulose 5-phosphate (R01641, EC 2.2.1.1). Catalysed by transketolase: PN96_00890, PN96_18160.
* D-Ribose 5-phosphate <=> 5-Phospho-alpha-D-ribose 1-diphosphate. ATP + D-Ribose 5-phosphate <=> AMP + 5-Phospho-alpha-D-ribose 1-diphosphate (R01049, EC 2.7.6.1). Catalysed by ribose-phosphate pyrophosphokinase: PN96_09740.
* D-Ribose 5-phosphate <=> D-Ribulose 5-phosphate (R01056, EC 5.3.1.6). Catalysed by ribose 5-phosphate isomerase A: PN96_00935.
* D-Glyceraldehyde 3-phosphate + Sedoheptulose 7-phosphate <=> D-Erythrose 4-phosphate + D-Fructose 6-phosphate. Sedoheptulose 7-phosphate + D-Glyceraldehyde 3-phosphate <=> D-Erythrose 4-phosphate + D-Fructose 6-phosphate (R08575, EC 2.2.1.2). Catalysed by transaldolase: PN96_18165.
* D-Fructose 6-phosphate <=> D-Fructose 1,6-bisphosphate. D-Fructose 1,6-bisphosphate + H2O <=> D-Fructose 6-phosphate + Orthophosphate (R00762, EC 3.1.3.11). Catalysed by fructose-1,6-bisphosphatase II: PN96_12055; fructose-1,6-bisphosphatase I: PN96_11745.
* 2-Oxoadipate <=> Glutaryl-CoA. 2-Oxoadipate + CoA + NAD+ <=> Glutaryl-CoA + CO2 + NADH + H+ (R01933, EC 1.2.1.-). Catalysed by dihydrolipoyl dehydrogenase: PN96_01345, PN96_21795; 2-oxoglutarate dehydrogenase E2 component (dihydrolipoamide succinyltransferase): PN96_09275.
* Indole <=> L-Tryptophan. L-Serine + Indole <=> L-Tryptophan + H2O (R00674, EC 4.2.1.20). Catalysed by tryptophan synthase alpha chain: PN96_03905; tryptophan synthase beta chain: PN96_03910, PN96_22445.
* L-Arginine <=> Urea + L-Ornithine. L-Arginine + H2O <=> L-Ornithine + Urea (R00551, EC 3.5.3.1). Catalysed by arginase: PN96_06580, PN96_06615.
* L-Arginine <=> L-Citrulline. L-Arginine + H2O <=> L-Citrulline + Ammonia (R00552, EC 3.5.3.6). Catalysed by arginine deiminase: PN96_00580.
* L-Arginine <=> Agmatine. L-Arginine <=> Agmatine + CO2 (R00566, EC 4.1.1.19). Catalysed by arginine decarboxylase: PN96_16870.
* Agmatine <=> Putrescine. Agmatine + H2O <=> Putrescine + Urea (R01157, EC 3.5.3.11). Catalysed by agmatinase: PN96_16865.
* Agmatine <=> N-Carbamoylputrescine. Agmatine + H2O <=> N-Carbamoylputrescine + Ammonia (R01416, EC 3.5.3.12). Catalysed by agmatine deiminase: PN96_05005.
* Prephenate <=> 3-(4-Hydroxyphenyl)pyruvate. Prephenate + NAD+ <=> 3-(4-Hydroxyphenyl)pyruvate + CO2 + NADH + H+ (R01728, EC 1.3.1.12). Catalysed by chorismate mutase / prephenate dehydrogenase: tyrA.
* Isocitrate <=> Oxalosuccinate. Isocitrate + NADP+ <=> Oxalosuccinate + NADPH + H+ (R01899, EC 1.1.1.42). Catalysed by isocitrate dehydrogenase: PN96_08360.
* Oxalosuccinate <=> 2-Oxoglutarate. Oxalosuccinate <=> 2-Oxoglutarate + CO2 (R00268, EC 1.1.1.42). Catalysed by isocitrate dehydrogenase: PN96_08360.
* (S)-Malate <=> Oxaloacetate. (S)-Malate + Quinone <=> Oxaloacetate + Hydroquinone (R00361, EC 1.1.5.4). Catalysed by malate dehydrogenase (quinone): PN96_06470, PN96_19465.
* (S)-Malate <=> Fumarate. (S)-Malate <=> Fumarate + H2O (R01082, EC 4.2.1.2). Catalysed by fumarate hydratase, class I: PN96_04250; fumarate hydratase, class II: aspA (PN96_14235).
* D-Glucose 1-phosphate <=> alpha-D-Glucose 6-phosphate (R00959, EC 5.4.2.2). Catalysed by phosphoglucomutase: PN96_09320.
* alpha-D-Glucose 6-phosphate <=> beta-D-Glucose 6-phosphate (R02739, EC 5.1.3.15, 5.3.1.9). Catalysed by glucose-6-phosphate 1-epimerase: PN96_03025; glucose-6-phosphate isomerase: pgi (PN96_14920).
* beta-D-Glucose 6-phosphate <=> D-Glucono-1,5-lactone 6-phosphate. beta-D-Glucose 6-phosphate + NADP+ <=> D-Glucono-1,5-lactone 6-phosphate + NADPH + H+ (R02736, EC 1.1.1.363, 1.1.1.49). Catalysed by glucose-6-phosphate 1-dehydrogenase: PN96_05280, PN96_21670.
* D-Glucono-1,5-lactone 6-phosphate <=> 6-Phospho-D-gluconate. D-Glucono-1,5-lactone 6-phosphate + H2O <=> 6-Phospho-D-gluconate (R02035, EC 3.1.1.31). Catalysed by 6-phosphogluconolactonase: PN96_05285.
* 6-Phospho-D-gluconate <=> D-Ribulose 5-phosphate. 6-Phospho-D-gluconate + NADP+ <=> D-Ribulose 5-phosphate + CO2 + NADPH + H+ (R01528, EC 1.1.1.44). Catalysed by 6-phosphogluconate dehydrogenase: PN96_05290, PN96_21665.
* 6-Phospho-D-gluconate <=> D-Ribulose 5-phosphate. 6-Phospho-D-gluconate + NAD+ <=> D-Ribulose 5-phosphate + CO2 + NADH + H+ (R10221, EC 1.1.1.343). Catalysed by 6-phosphogluconate dehydrogenase: PN96_05290, PN96_21665.
* beta-D-Glucose 6-phosphate <=> D-Glucono-1,5-lactone 6-phosphate. beta-D-Glucose 6-phosphate + NAD+ <=> D-Glucono-1,5-lactone 6-phosphate + NADH + H+ (R10907, EC 1.1.1.363). Catalysed by glucose-6-phosphate 1-dehydrogenase: PN96_05280, PN96_21670.
* alpha-D-Glucose 6-phosphate <=> beta-D-Fructose 6-phosphate (R02740, EC 5.3.1.9). Catalysed by glucose-6-phosphate isomerase: pgi.
* alpha-D-Glucose 6-phosphate <=> D-Fructose 6-phosphate (R13199, EC 5.3.1.9). Catalysed by glucose-6-phosphate isomerase: pgi.
* D-Glucose 1-phosphate <=> D-Glucose 6-phosphate (R08639, EC 5.4.2.2). Catalysed by phosphoglucomutase: PN96_09320.
* D-Glucose 6-phosphate <=> D-Glucose. ATP + D-Glucose <=> ADP + D-Glucose 6-phosphate (R00299, EC 2.7.1.2). Catalysed by glucokinase: glk (PN96_22390).
* D-Gluconic acid <=> 6-Phospho-D-gluconate. ATP + D-Gluconic acid <=> ADP + 6-Phospho-D-gluconate (R01737, EC 2.7.1.12). Catalysed by gluconokinase: idnK (PN96_13070), PN96_19300.
* D-Glucose 6-phosphate <=> D-Fructose 6-phosphate (R00771, EC 5.3.1.9). Catalysed by glucose-6-phosphate isomerase: pgi.
* 1D-myo-Inositol 3-phosphate <=> myo-Inositol. 1D-myo-Inositol 3-phosphate + H2O <=> myo-Inositol + Orthophosphate (R01187, EC 3.1.3.25). Catalysed by myo-inositol-1(or 4)-monophosphatase: PN96_10540.
* myo-Inositol <=> 2,4,6/3,5-Pentahydroxycyclohexanone. myo-Inositol + NAD+ <=> 2,4,6/3,5-Pentahydroxycyclohexanone + NADH + H+ (R01183, EC 1.1.1.18). Catalysed by myo-inositol 2-dehydrogenase / D-chiro-inositol 1-dehydrogenase: PN96_04745.
* Starch <=> D-Glucose 1-phosphate. Starch + Orthophosphate <=> Amylose + D-Glucose 1-phosphate (R02111, EC 2.4.1.1). Catalysed by glycogen phosphorylase: PN96_15605; 4-alpha-glucanotransferase: PN96_15600; pullulanase: PN96_15655.
* Starch <=> Maltose + Dextrin. Starch <=> Dextrin + Maltose (R02112, EC 3.2.1.1). Catalysed by alpha-amylase: PN96_13290, PN96_15585, PN96_22875.
* Maltodextrin <=> Maltose. Maltodextrin + H2O <=> Maltose (R11262, EC 3.2.1.1). Catalysed by alpha-amylase: PN96_13290, PN96_15585, PN96_22875.
* L-Homoserine <=> O-Succinyl-L-homoserine. Succinyl-CoA + L-Homoserine <=> CoA + O-Succinyl-L-homoserine (R01777, EC 2.3.1.46). Catalysed by homoserine O-succinyltransferase/O-acetyltransferase: PN96_05065.
* O-Succinyl-L-homoserine <=> Succinate + L-Cystathionine. O-Succinyl-L-homoserine + L-Cysteine <=> L-Cystathionine + Succinate (R03260, EC 2.5.1.48). Catalysed by cystathionine gamma-synthase: PN96_14765.
* Succinate <=> Succinyl-CoA. ATP + Succinate + CoA <=> ADP + Orthophosphate + Succinyl-CoA (R00405, EC 6.2.1.5). Catalysed by succinyl-CoA synthetase alpha subunit: PN96_09265; succinyl-CoA synthetase beta subunit: sucC (PN96_09270).
* Succinate <=> Fumarate. Quinone + Succinate <=> Hydroquinone + Fumarate (R02164, EC 1.3.5.1). Catalysed by succinate dehydrogenase flavoprotein subunit: sdhA (PN96_09290); succinate dehydrogenase iron-sulfur subunit: sdhB (PN96_09285); succinate dehydrogenase membrane anchor subunit: sdhD (PN96_09295); succinate dehydrogenase flavoprotein subunit: PN96_14385; succinate dehydrogenase iron-sulfur subunit: PN96_14380.
* L-Threonine <=> Glycine. L-Threonine <=> Glycine + Acetaldehyde (R00751, EC 4.1.2.48). Catalysed by threonine aldolase: PN96_20210.
* L-Threonine <=> 2-Oxobutanoate. L-Threonine <=> 2-Oxobutanoate + Ammonia (R00996, EC 4.3.1.19). Catalysed by threonine dehydratase: PN96_13455.
* Fe-coproporphyrin III <=> Coproporphyrin III. Fe-coproporphyrin III + 2 H+ <=> Coproporphyrin III + Fe2+ (R11329, EC 4.99.1.9). Catalysed by protoporphyrin/coproporphyrin ferrochelatase: PN96_09395.
* Aminofructose 6-phosphate <=> Iminoerythrose 4-phosphate. Aminofructose 6-phosphate + D-Ribose 5-phosphate <=> Iminoerythrose 4-phosphate + Sedoheptulose 7-phosphate (R06590, EC 2.2.1.1). Catalysed by transketolase: PN96_00890, PN96_18160.
* AMP <=> ADP. ATP + AMP <=> 2 ADP (R00127, EC 2.7.4.3). Catalysed by adenylate kinase: PN96_09400.
* IMP <=> 1-(5'-Phosphoribosyl)-5-formamido-4-imidazolecarboxamide. IMP + H2O <=> 1-(5'-Phosphoribosyl)-5-formamido-4-imidazolecarboxamide (R01127, EC 3.5.4.10). Catalysed by phosphoribosylaminoimidazolecarboxamide formyltransferase / IMP cyclohydrolase: purH (PN96_00180).
* IMP <=> Xanthosine 5'-phosphate. IMP + NAD+ + H2O <=> Xanthosine 5'-phosphate + NADH + H+ (R01130, EC 1.1.1.205). Catalysed by IMP dehydrogenase: PN96_10430.
* Xanthosine 5'-phosphate <=> Xanthine. Xanthosine 5'-phosphate + Diphosphate <=> Xanthine + 5-Phospho-alpha-D-ribose 1-diphosphate (R02142, EC 2.4.2.22, 2.4.2.8). Catalysed by hypoxanthine phosphoribosyltransferase: PN96_01355; xanthine phosphoribosyltransferase: PN96_10145.
* Xanthosine 5'-phosphate <=> Xanthosine. Xanthosine 5'-phosphate + H2O <=> Xanthosine + Orthophosphate (R02719, EC 3.1.3.5). Catalysed by 5'-nucleotidase: PN96_20755; 5'/3'-nucleotidase: PN96_01100, PN96_21340; 5'-nucleotidase / UDP-sugar diphosphatase: ushA (PN96_07525), ushA (PN96_09695).
* Xanthosine <=> Xanthine. Xanthosine + Orthophosphate <=> Xanthine + alpha-D-Ribose 1-phosphate (R02297, EC 2.4.2.1). Catalysed by purine-nucleoside phosphorylase: deoD (PN96_01755), deoD (PN96_15250); purine/pyrimidine-nucleoside phosphorylase: PN96_16465.
* L-Asparagine <=> L-Aspartate. L-Asparagine + H2O <=> L-Aspartate + Ammonia (R00485, EC 3.5.1.1). Catalysed by L-asparaginase: ansA (PN96_03050); L-asparaginase / beta-aspartyl-peptidase: PN96_04945, PN96_14690.
* Sulfate <=> Adenylyl sulfate. ATP + Sulfate <=> Diphosphate + Adenylyl sulfate (R00529, EC 2.7.7.4). Catalysed by sulfate adenylyltransferase subunit 1: PN96_11820, PN96_12325; sulfate adenylyltransferase subunit 2: PN96_11825, PN96_12310.
* L-Asparagine <=> L-Aspartate. ATP + L-Aspartate + L-Glutamine + H2O <=> AMP + Diphosphate + L-Asparagine + L-Glutamate (R00578, EC 6.3.5.4). Catalysed by asparagine synthase (glutamine-hydrolysing): asnB (PN96_09380).
* N-Acetylornithine <=> L-Ornithine. N-Acetylornithine + H2O <=> Acetate + L-Ornithine (R00669, EC 3.5.1.16). Catalysed by acetylornithine deacetylase: PN96_14790.
* (S)-Lactate <=> Pyruvate. (S)-Lactate + NAD+ <=> Pyruvate + NADH + H+ (R00703, EC 1.1.1.27). Catalysed by L-lactate dehydrogenase: PN96_16800.
* Ethanol <=> Acetaldehyde. Ethanol + NADP+ <=> Acetaldehyde + NADPH + H+ (R00746, EC 1.1.1.2). Catalysed by alcohol dehydrogenase (NADP+): PN96_22145.
* Ethanol <=> Acetaldehyde. Ethanol + NAD+ <=> Acetaldehyde + NADH + H+ (R00754, EC 1.1.1.1). Catalysed by S-(hydroxymethyl)glutathione dehydrogenase / alcohol dehydrogenase: PN96_16515, PN96_21720; acetaldehyde dehydrogenase / alcohol dehydrogenase: PN96_03185, PN96_04715; alcohol dehydrogenase: PN96_21525, PN96_22510.
* 5-Phosphoribosylamine <=> 5-Phospho-alpha-D-ribose 1-diphosphate. 5-Phosphoribosylamine + Diphosphate + L-Glutamate <=> L-Glutamine + 5-Phospho-alpha-D-ribose 1-diphosphate + H2O (R01072, EC 2.4.2.14). Catalysed by amidophosphoribosyltransferase: PN96_02935.
* L-Leucine <=> 4-Methyl-2-oxopentanoate. L-Leucine + 2-Oxoglutarate <=> 4-Methyl-2-oxopentanoate + L-Glutamate (R01090, EC 2.6.1.42). Catalysed by branched-chain amino acid aminotransferase: PN96_21010.
* Butanoyl-CoA <=> Crotonoyl-CoA. Butanoyl-CoA + NAD+ <=> Crotonoyl-CoA + NADH + H+ (R01171, EC 1.3.1.44). Catalysed by enoyl-[acyl-carrier protein] reductase / trans-2-enoyl-CoA reductase (NAD+): PN96_07415, PN96_20660.
* alpha-D-Glucose <=> beta-D-Glucose (R01602, EC 5.1.3.3). Catalysed by aldose 1-epimerase: galM (PN96_16050).
* beta-D-Glucose <=> beta-D-Glucose 6-phosphate. ATP + beta-D-Glucose <=> ADP + beta-D-Glucose 6-phosphate (R01600, EC 2.7.1.2). Catalysed by glucokinase: glk.
* Apo-[acyl-carrier protein] <=> Acyl-carrier protein. CoA + Apo-[acyl-carrier protein] <=> Adenosine 3',5'-bisphosphate + Acyl-carrier protein (R01625, EC 2.7.8.7). Catalysed by holo-[acyl-carrier protein] synthase: PN96_01045; enterobactin synthetase component D / holo-[acyl-carrier protein] synthase: PN96_09080.
* alpha-D-Glucose <=> alpha-D-Glucose 6-phosphate. ATP + alpha-D-Glucose <=> ADP + alpha-D-Glucose 6-phosphate (R01786, EC 2.7.1.2). Catalysed by glucokinase: glk.
* (S)-3-Hydroxybutanoyl-CoA <=> Acetoacetyl-CoA. (S)-3-Hydroxybutanoyl-CoA + NAD+ <=> Acetoacetyl-CoA + NADH + H+ (R01975, EC 1.1.1.35). Catalysed by 3-hydroxyacyl-CoA dehydrogenase / enoyl-CoA hydratase / 3-hydroxybutyryl-CoA epimerase: fadJ (PN96_02805); 3-hydroxyacyl-CoA dehydrogenase / enoyl-CoA hydratase / 3-hydroxybutyryl-CoA epimerase / enoyl-CoA isomerase: fadB (PN96_13240).
* N-Acetylornithine <=> N-Acetyl-L-glutamate 5-semialdehyde. N-Acetylornithine + 2-Oxoglutarate <=> N-Acetyl-L-glutamate 5-semialdehyde + L-Glutamate (R02283, EC 2.6.1.11). Catalysed by acetylornithine/N-succinyldiaminopimelate aminotransferase: PN96_14620.
* Prunasin <=> Mandelonitrile. Prunasin + H2O <=> Mandelonitrile + D-Glucose (R02558, EC 3.2.1.21). Catalysed by beta-glucosidase: PN96_22865.
* (R,R)-Butane-2,3-diol <=> (R)-Acetoin. (R,R)-Butane-2,3-diol + NAD+ <=> (R)-Acetoin + NADH + H+ (R02946, EC 1.1.1.4). Catalysed by (R,R)-butanediol dehydrogenase / meso-butanediol dehydrogenase / diacetyl reductase: PN96_17710.
* Prunasin <=> Amygdalin. Prunasin + D-Glucose <=> Amygdalin + H2O (R02985, EC 3.2.1.21). Catalysed by beta-glucosidase: PN96_22865.
* (S)-3-Hydroxybutanoyl-CoA <=> Crotonoyl-CoA. (S)-3-Hydroxybutanoyl-CoA <=> Crotonoyl-CoA + H2O (R03026, EC 4.2.1.17). Catalysed by enoyl-CoA hydratase: PN96_18680; 3-hydroxyacyl-CoA dehydrogenase / enoyl-CoA hydratase / 3-hydroxybutyryl-CoA epimerase: fadJ; 3-hydroxyacyl-CoA dehydrogenase / enoyl-CoA hydratase / 3-hydroxybutyryl-CoA epimerase / enoyl-CoA isomerase: fadB.
* Links (S)-2-Methylbutanoyl-CoA and CoA. (S)-2-Methylbutanoyl-CoA + Enzyme N6-(dihydrolipoyl)lysine <=> CoA + [Dihydrolipoyllysine-residue (2-methylpropanoyl)transferase] S-(2-methylbutanoyl)dihydrolipoyllysine (R03174, EC 2.3.1.168). Catalysed by 2-oxoisovalerate dehydrogenase E2 component (dihydrolipoyl transacylase): PN96_21080.
* 5-Phosphoribosylamine <=> 5'-Phosphoribosylglycinamide. ATP + 5-Phosphoribosylamine + Glycine <=> ADP + Orthophosphate + 5'-Phosphoribosylglycinamide (R04144, EC 6.3.4.13). Catalysed by phosphoribosylamine---glycine ligase: PN96_00175.
* 5'-Phosphoribosylglycinamide <=> 5'-Phosphoribosyl-N-formylglycinamide. 10-Formyltetrahydrofolate + 5'-Phosphoribosylglycinamide <=> Tetrahydrofolate + 5'-Phosphoribosyl-N-formylglycinamide (R04325, EC 2.1.2.2). Catalysed by phosphoribosylglycinamide formyltransferase 1: purN (PN96_02420).
* 5'-Phosphoribosyl-N-formylglycinamide <=> 2-(Formamido)-N1-(5'-phosphoribosyl)acetamidine. ATP + 5'-Phosphoribosyl-N-formylglycinamide + L-Glutamine + H2O <=> ADP + Orthophosphate + 2-(Formamido)-N1-(5'-phosphoribosyl)acetamidine + L-Glutamate (R04463, EC 6.3.5.3). Catalysed by phosphoribosylformylglycinamidine synthase: PN96_10190.
* 2-(Formamido)-N1-(5'-phosphoribosyl)acetamidine <=> Aminoimidazole ribotide. ATP + 2-(Formamido)-N1-(5'-phosphoribosyl)acetamidine <=> ADP + Orthophosphate + Aminoimidazole ribotide (R04208, EC 6.3.3.1). Catalysed by phosphoribosylformylglycinamidine cyclo-ligase: PN96_02425.
* Aminoimidazole ribotide <=> 5-Carboxyamino-1-(5-phospho-D-ribosyl)imidazole. ATP + Aminoimidazole ribotide + HCO3- <=> ADP + Orthophosphate + 5-Carboxyamino-1-(5-phospho-D-ribosyl)imidazole (R07404, EC 6.3.4.18). Catalysed by 5-(carboxyamino)imidazole ribonucleotide synthase: PN96_13570.
* 5-Carboxyamino-1-(5-phospho-D-ribosyl)imidazole <=> 1-(5-Phospho-D-ribosyl)-5-amino-4-imidazolecarboxylate (R07405, EC 5.4.99.18). Catalysed by 5-(carboxyamino)imidazole ribonucleotide mutase: PN96_13575.
* 1-(5-Phospho-D-ribosyl)-5-amino-4-imidazolecarboxylate <=> 1-(5'-Phosphoribosyl)-5-amino-4-(N-succinocarboxamide)-imidazole. ATP + 1-(5-Phospho-D-ribosyl)-5-amino-4-imidazolecarboxylate + L-Aspartate <=> ADP + Orthophosphate + 1-(5'-Phosphoribosyl)-5-amino-4-(N-succinocarboxamide)-imidazole (R04591, EC 6.3.2.6). Catalysed by phosphoribosylaminoimidazole-succinocarboxamide synthase: PN96_07275.
* 1-(5'-Phosphoribosyl)-5-amino-4-(N-succinocarboxamide)-imidazole <=> 1-(5'-Phosphoribosyl)-5-amino-4-imidazolecarboxamide. 1-(5'-Phosphoribosyl)-5-amino-4-(N-succinocarboxamide)-imidazole <=> Fumarate + 1-(5'-Phosphoribosyl)-5-amino-4-imidazolecarboxamide (R04559, EC 4.3.2.2). Catalysed by adenylosuccinate lyase: PN96_07845.
* 1-(5'-Phosphoribosyl)-5-amino-4-imidazolecarboxamide <=> 1-(5'-Phosphoribosyl)-5-formamido-4-imidazolecarboxamide. 10-Formyltetrahydrofolate + 1-(5'-Phosphoribosyl)-5-amino-4-imidazolecarboxamide <=> Tetrahydrofolate + 1-(5'-Phosphoribosyl)-5-formamido-4-imidazolecarboxamide (R04560, EC 2.1.2.3). Catalysed by phosphoribosylaminoimidazolecarboxamide formyltransferase / IMP cyclohydrolase: purH.
* 5'-Phosphoribosylglycinamide <=> 5'-Phosphoribosyl-N-formylglycinamide. Formate + ATP + 5'-Phosphoribosylglycinamide <=> ADP + Orthophosphate + 5'-Phosphoribosyl-N-formylglycinamide (R06974, EC 6.3.1.21). Catalysed by phosphoribosylglycinamide formyltransferase 2: PN96_07110.
* (2S,3S)-3-Hydroxy-2-methylbutanoyl-CoA <=> 2-Methylacetoacetyl-CoA. (2S,3S)-3-Hydroxy-2-methylbutanoyl-CoA + NAD+ <=> 2-Methylacetoacetyl-CoA + NADH + H+ (R04203, EC 1.1.1.35). Catalysed by 3-hydroxyacyl-CoA dehydrogenase / enoyl-CoA hydratase / 3-hydroxybutyryl-CoA epimerase: fadJ; 3-hydroxyacyl-CoA dehydrogenase / enoyl-CoA hydratase / 3-hydroxybutyryl-CoA epimerase / enoyl-CoA isomerase: fadB.
* (2S,3S)-3-Hydroxy-2-methylbutanoyl-CoA <=> 2-Methylbut-2-enoyl-CoA. (2S,3S)-3-Hydroxy-2-methylbutanoyl-CoA <=> 2-Methylbut-2-enoyl-CoA + H2O (R04204, EC 4.2.1.17). Catalysed by enoyl-CoA hydratase: PN96_18680; 3-hydroxyacyl-CoA dehydrogenase / enoyl-CoA hydratase / 3-hydroxybutyryl-CoA epimerase: fadJ; 3-hydroxyacyl-CoA dehydrogenase / enoyl-CoA hydratase / 3-hydroxybutyryl-CoA epimerase / enoyl-CoA isomerase: fadB.
* 2-Octaprenyl-6-methoxy-1,4-benzoquinone <=> 2-Octaprenyl-3-methyl-6-methoxy-1,4-benzoquinone. 2-Octaprenyl-6-methoxy-1,4-benzoquinone + S-Adenosyl-L-methionine <=> 2-Octaprenyl-3-methyl-6-methoxy-1,4-benzoquinone + S-Adenosyl-L-homocysteine (R04990). Catalysed by demethylmenaquinone methyltransferase / 2-methoxy-6-polyprenyl-1,4-benzoquinol methylase: ubiE.
* 2-Octaprenyl-3-methyl-5-hydroxy-6-methoxy-1,4-benzoquinone <=> Ubiquinone-8. 2-Octaprenyl-3-methyl-5-hydroxy-6-methoxy-1,4-benzoquinone + S-Adenosyl-L-methionine <=> Ubiquinone-8 + S-Adenosyl-L-homocysteine (R05614, EC 2.1.1.64). Catalysed by 2-polyprenyl-6-hydroxyphenyl methylase / 3-demethylubiquinone-9 3-methyltransferase: PN96_04075.
* meso-2,3-Butanediol <=> (S)-Acetoin. meso-2,3-Butanediol + NAD+ <=> (S)-Acetoin + NADH + H+ (R10504, EC 1.1.1.-). Catalysed by (R,R)-butanediol dehydrogenase / meso-butanediol dehydrogenase / diacetyl reductase: PN96_17710.
* Links Sinigrin and Sinigrin-6-phosphate. Sinigrin + Protein N(pi)-phospho-L-histidine <=> Sinigrin-6-phosphate + Protein histidine (R13791, EC 2.7.1.-). Catalysed by beta-glucoside PTS system EIICBA component: PN96_06540, PN96_17685, PN96_19455.
* UDP-glucose <=> D-Glucose 1-phosphate. UTP + D-Glucose 1-phosphate <=> Diphosphate + UDP-glucose (R00289, EC 2.7.7.9). Catalysed by UTP--glucose-1-phosphate uridylyltransferase: PN96_00290, PN96_12260.
* D-Fructose <=> D-Fructose 6-phosphate. ATP + D-Fructose <=> ADP + D-Fructose 6-phosphate (R00760, EC 2.7.1.4). Catalysed by fructokinase: PN96_07145.
* Sucrose <=> D-Fructose. Sucrose + H2O <=> D-Fructose + D-Glucose (R00801, EC 3.2.1.20, 3.2.1.26). Catalysed by alpha-glucosidase: PN96_03390; beta-fructofuranosidase: PN96_07150.
* (S)-3-Methyl-2-oxopentanoic acid + Enzyme N6-(lipoyl)lysine <=> [Dihydrolipoyllysine-residue (2-methylpropanoyl)transferase] S-(2-methylbutanoyl)dihydrolipoyllysine + CO2 (R04225, EC 1.2.4.4). Catalysed by 2-oxoisovalerate dehydrogenase E1 component subunit alpha: PN96_21070; 2-oxoisovalerate dehydrogenase E1 component subunit beta: PN96_21075; 2-oxoisovalerate dehydrogenase E1 component: PN96_21125.
* Enzyme N6-(dihydrolipoyl)lysine + NAD+ <=> Enzyme N6-(lipoyl)lysine + NADH + H+ (R07618, EC 1.8.1.4). Catalysed by dihydrolipoyl dehydrogenase: PN96_01345, PN96_21795.
* Sinigrin-6-phosphate + H2O <=> Allyl isothiocyanate + Sulfate + D-Glucose 6-phosphate (R13792, EC 3.2.1.86). Catalysed by 6-phospho-beta-glucosidase: PN96_06535, PN96_08690, PN96_17680, PN96_17690, PN96_19460.

## Other genes on the map
* PN96_14015: thiosulfate sulfurtransferase [K02439; EC 2.8.1.1]
* PN96_03490: phosphate acyltransferase [K03621; EC 2.3.1.274]
* PN96_05000: carbon-nitrogen hydrolase [K12251; EC 3.5.1.53]

## Modules complete in this genome
* Valine/isoleucine biosynthesis, pyruvate => valine / 2-oxobutanoate => isoleucine (M00019)
* Cysteine biosynthesis, serine => cysteine (M00021)
* Shikimate pathway, phosphoenolpyruvate + erythrose-4P => chorismate (M00022)
* Tryptophan biosynthesis, chorismate => tryptophan (M00023)
* Phenylalanine biosynthesis, chorismate => phenylpyruvate => phenylalanine (M00024)
* Riboflavin biosynthesis, plants and bacteria, GTP => riboflavin/FMN/FAD (M00125)
* C10-C20 isoprenoid biosynthesis, bacteria (M00364)
* Histidine biosynthesis, PRPP => histidine (M00026)
* Glyoxylate cycle (M00012)
* Menaquinone biosynthesis, chorismate (+ polyprenyl-PP) => menaquinol (M00116)
* Ubiquinone biosynthesis, prokaryotes, chorismate (+ polyprenyl-PP) => ubiquinol (M00117)
* Threonine biosynthesis, aspartate => homoserine => threonine (M00018)
* Heme biosynthesis, plants and bacteria, glutamate => heme (M00121)
* C5 isoprenoid biosynthesis, non-mevalonate pathway (M00096)
* Leucine biosynthesis, 2-oxoisovalerate => 2-oxoisocaproate (M00432)
* dTDP-L-Rha biosynthesis, Glc-1P => dTDP-L-Rha (M00793)

## Related pathways
* Glycolysis / Gluconeogenesis; Citrate cycle (TCA cycle); Pentose phosphate pathway; Ascorbate and aldarate metabolism; Ubiquinone and other terpenoid-quinone biosynthesis; Arginine biosynthesis; Purine metabolism; Alanine, aspartate and glutamate metabolism; Glycine, serine and threonine metabolism; Monobactam biosynthesis; Cysteine and methionine metabolism; Valine, leucine and isoleucine degradation; Valine, leucine and isoleucine biosynthesis; Lysine biosynthesis; Carbapenem biosynthesis; Histidine metabolism; Tryptophan metabolism; Phenylalanine, tyrosine and tryptophan biosynthesis; Novobiocin biosynthesis; Phosphonate and phosphinate metabolism; Cyanoamino acid metabolism; Starch and sucrose metabolism; Streptomycin biosynthesis; Polyketide sugar unit biosynthesis; Acarbose and validamycin biosynthesis; Glycerophospholipid metabolism; alpha-Linolenic acid metabolism; Glyoxylate and dicarboxylate metabolism; Butanoate metabolism; Riboflavin metabolism; Pantothenate and CoA biosynthesis; Porphyrin metabolism; Terpenoid backbone biosynthesis; Biosynthesis of various plant secondary metabolites; Biosynthesis of siderophore group nonribosomal peptides
